Inositol phosphate metabolism in Actinomyces urogenitalis S6 C4
Subsystem of AGORA2 Actinomyces urogenitalis S6 C4, a genome-scale metabolic model of Actinomyces urogenitalis S6 C4, version 2.01. It holds 10 reactions and 12 genes.

- H2O + 1D-myo-inositol 1-phosphate(2-) → myo-inositol + phosphate in the cytosol. Myo-Inositol 1-Phosphatase (EC 3.1.3.25), encoded by HMPREF1626_RS04885. Rhea 27673; KEGG R01185; MetaNetX MNXR101570.
- myo-inositol + NAD+ → 2-Inosose + H+ + NADH in the cytosol. inositol 2 dehydrogenase (EC 1.1.1.18), encoded by HMPREF1626_RS04105 or HMPREF1626_RS03665 or HMPREF1626_RS09435 or HMPREF1626_RS03680 or HMPREF1626_RS03605. MetaNetX MNXR3109.
- 2-Inosose → D-2,3-Diketo 4-deoxy-epi-inositol + H2O in the cytosol. 2-Inosose dehydratase (EC 4.2.1.44), encoded by HMPREF1626_RS09445 or HMPREF1626_RS03610. MetaNetX MNXR73960.
- D-2,3-Diketo 4-deoxy-epi-inositol + H2O → 2-deoxy-5-keto-D-gluconic acid + H+ in the cytosol. D-2,3-Diketo 4-deoxy-epi-inositol dehydratase (EC 3.7.1), encoded by HMPREF1626_RS03635. MetaNetX MNXR87216.
- 5-Deoxy glucuronic acid ⇌ 2-deoxy-5-keto-D-gluconic acid in the cytosol. 5-deoxy-glucuronate isomerase (EC 5.3.1.-) (EC 5.3.1.30), encoded by HMPREF1626_RS03640. MetaNetX MNXR18179.
- ATP + 2-deoxy-5-keto-D-gluconic acid → ADP + 6-phosphonato-5-dehydro-2-deoxy-D-gluconate(3-) + H+ in the cytosol. 2-Deoxy-5-Keto-D-gluconate kinase (EC 2.7.1.92), encoded by HMPREF1626_RS03640 and HMPREF1626_RS03650. MetaNetX MNXR8291.
- 6-phosphonato-5-dehydro-2-deoxy-D-gluconate(3-) → Dihydroxyacetone phosphate + 3-oxopropanoate in the cytosol. 2-Deoxy-5-keto-D-gluconate 6-phosphate aldolase (EC 4.1.2.29), encoded by HMPREF1626_RS03645. MetaNetX MNXR7164.
- D-2,3-Diketo 4-deoxy-epi-inositol + H2O → 5-Deoxy glucuronic acid + H+ in the cytosol. D-2,3-Dikety 4-deoxy-epi-inisitol dehydratase (EC 3.7.1.22), encoded by HMPREF1626_RS03635. MetaNetX MNXR75503.
- H2O + 1D-myo-inositol 3-phosphate(2-) → myo-inositol + phosphate in the cytosol. Myo-Inositol 3-Phosphatase (EC 3.1.3.25), encoded by HMPREF1626_RS04885. Rhea 30742; KEGG R01187; MetaNetX MNXR101574.
- H2O + 1D-myo-inositol 4-phosphate(2-) → myo-inositol + phosphate in the cytosol. Myo-Inositol 4-Phosphatase (EC 3.1.3.25), encoded by HMPREF1626_RS04885. Rhea 30738; KEGG R01186; MetaNetX MNXR101579.